Corynebacterium_glutamicum_ATCC_13032_SEED_model (yw595/SEED), a genome-scale metabolic model of Corynebacterium glutamicum ATCC 13032: subsystems with one or two reactions

- ATP + Acetate + H+ ⇌ ADP + Acetylphosphate in the cytosol. ATP:acetate phosphotransferase (EC 2.7.2.15), encoded by peg.1771.
- Phosphate + Oxaloacetate + 2 H+ ⇌ H2O + CO2 + Phosphoenolpyruvate in the cytosol. Orthophosphate:oxaloacetate carboxyl-lyase (phosphorylating) (EC 4.1.1.31), encoded by peg.2021.
Subsystem: Fermentations: Mixed acid

- ATP + D-Lyxulose ⇌ ADP + D-Xylulose5-phosphate in the cytosol. ATP:D-xylulose 5-phosphotransferase (EC 2.7.1.17), encoded by peg.150.
- NAD + D-Mannitol ⇌ NADH + H+ + D-Fructose in the cytosol. D-Mannitol:NAD+ 2-oxidoreductase (EC 1.1.1.11), encoded by peg.145.
Subsystem: Ribitol, Xylitol, Arabitol, Mannitol and Sorbitol utilization

- NADH + H+ + Crotonyl-CoA → NAD + Butyryl-CoA in the cytosol. Butanoyl-CoA:(acceptor) 2,3-oxidoreductase (EC 1.3.1.44), encoded by peg.1229.
Subsystem: Butanol Biosynthesis

- H2O + Bactoprenyl diphosphate → Phosphate + H+ + Undecaprenylphosphate in the cytosol. Undecaprenyl-diphosphate phosphohydrolase (EC 3.6.1.27), encoded by peg.1915.
Subsystem: Teichoic and lipoteichoic acids biosynthesis

- L-Serine → NH3 + Pyruvate in the cytosol. L-serine ammonia-lyase (EC 4.3.1.15), encoded by peg.2171.
Subsystem: Pyruvate Alanine Serine Interconversions

- 2-Oxoglutarate + L-Valine ⇌ L-Glutamate + 3-Methyl-2-oxobutanoate in the cytosol. L-Valine:2-oxoglutarate aminotransferase (EC 2.6.1.6), encoded by peg.2055.
- L-Alanine ⇌ D-Alanine in the cytosol. L-Alanine racemase (EC 5.1.1.1), encoded by peg.660.
Subsystem: Alanine biosynthesis

- ATP + CoA + H+ + Palmitate → PPi + AMP + Palmitoyl-CoA in the cytosol. Palmitate:CoA ligase (AMP-forming) (EC 6.2.1.3), encoded by (peg.2231) or (peg.2774) or (peg.436) or (peg.54).
Subsystem: n-Phenylalkanoic acid degradation

- H2O + Melitose ⇌ D-Fructose + Melibiose in the cytosol. Raffinose fructohydrolase (EC 3.2.1.26), encoded by peg.2723.
- H2O + 6-Phosphosucrose ⇌ D-glucose-6-phosphate + D-Fructose in the cytosol. Sucrose 6-phosphate fructohydrolase (EC 3.2.1.26), encoded by peg.2723.
Subsystem: Sucrose utilization

- Maltose ⇌ TRHL in the cytosol. Maltose alpha-D-glucosylmutase (EC 5.4.99.16), encoded by peg.2236.
- H2O + Trehalose 6-phosphate → Phosphate + H+ + TRHL in the cytosol. Trehalose-6-phosphate phosphohydrolase (EC 3.1.3.12), encoded by peg.2706.
Subsystem: Trehalose Biosynthesis

- ATP + meso-2,6-Diaminopimelate + UDP-N-acetylmuramoyl-L-alanyl-D-glutamate → ADP + Phosphate + H+ + UDP-N-acetylmuramoyl-L-alanyl-D-gamma-glutamyl-meso-2-6-diaminopimelate in the cytosol. UDP-N-acetylmuramoyl-L-alanyl-D-glutamate:meso-2,6- (EC 6.3.2.13), encoded by peg.1971.
Subsystem: Methicillin resistance in Staphylococci

- ATP + D-Ribose ⇌ ADP + ribose-5-phosphate in the cytosol. ATP:D-ribose 5-phosphotransferase (EC 2.7.1.15), encoded by (peg.1310) or (peg.2304).
- ribose-5-phosphate ⇌ D-Ribulose5-phosphate in the cytosol. D-Ribose-5-phosphate ketol-isomerase (EC 5.3.1.6), encoded by peg.2491.
Subsystem: D-ribose utilization

- Isopentenyldiphosphate + DMAPP → PPi + Geranyldiphosphate in the cytosol. Dimethylallyl-diphosphate:isopentenyl-diphosphate (EC 2.5.1.10), encoded by peg.1980.
- Isopentenyldiphosphate + Geranyldiphosphate → PPi + Farnesyldiphosphate in the cytosol. Geranyl-diphosphate:isopentenyl-diphosphate geranyltrans-transferase (EC 2.5.1.10), encoded by peg.1980.
Subsystem: Carotenoids

- deoxyribose-5-phosphate ⇌ Acetaldehyde + Glyceraldehyde3-phosphate in the cytosol. 2-Deoxy-D-ribose-5-phosphate acetaldehyde-lyase (EC 4.1.2.4), encoded by peg.420.
- ADP + deoxyribose-5-phosphate ⇌ ATP + Thyminose in the cytosol. Deoxyribokinase (EC 2.7.1.15), encoded by (peg.1310) or (peg.2304).
Subsystem: Deoxyribose and Deoxynucleoside Catabolism

- Chorismate ⇌ Isochorismate in the cytosol. Chorismate hydroxymutase (EC 5.4.4.2), encoded by peg.1256.
Subsystem: Siderophore enterobactin biosynthesis and ferric enterbactin transport

- ATP + N-Acetyl-D-mannosamine ⇌ ADP + N-Acetylmannosamine 6-phosphate in the cytosol. ATP:N-acyl-D-mannosamine 6-phosphotransferase (EC 2.7.1.60), encoded by peg.1412.
Subsystem: CMP-N-acetylneuraminate Biosynthesis

- 2 H2O + NAD + 1-Pyrroline-5-carboxylate ⇌ NADH + L-Glutamate + H+ in the cytosol. L-1-Pyrroline-5-carboxylate:NAD+ oxidoreductase (EC 1.5.1.12), encoded by peg.136.
- Ornithine → NH3 + H+ + L-Proline in the cytosol. L-Ornithine ammonia-lyase(cyclizing) (EC 4.3.1.12), encoded by peg.2018.
Subsystem: Arginine and Ornithine Degradation

- ATP + D-Tagatose 6-phosphate ⇌ ADP + D-Tagatose 1,6-biphosphate in the cytosol. ATP:D-tagatose-6-phosphate 1-phosphotransferase (EC 2.7.1.144), encoded by (peg.1203) or (peg.1345).
Subsystem: D-Tagatose and Galactitol Utilization

- O2 + Phenylpyruvate → CO2 + 2-Hydroxyphenylacetate in the cytosol. Phenylpyruvate:oxygen oxidoreductase (hydroxylating,decarboxylating) (EC 1.13.11.27), encoded by peg.455.
Subsystem: Aromatic amino acid degradation

- H2O + 10-Formyltetrahydrofolate → Formate + H+ + Tetrahydrofolate in the cytosol. 10-Formyltetrahydrofolate amidohydrolase (EC 3.5.1.10), encoded by peg.419.
- ATP + 5-Formyltetrahydrofolate → ADP + Phosphate + 5-10-Methenyltetrahydrofolate in the cytosol. 5-Formyltetrahydrofolate cyclo-ligase (ADP-forming) (EC 6.3.3.2), encoded by peg.928.
Subsystem: One-carbon metabolism by tetrahydropterines

- ATP + D-fructose-1-phosphate ⇌ ADP + D-fructose-1,6-bisphosphate in the cytosol. ATP:D-fructose-1-phosphate 6-phosphotransferase (EC 2.7.1.56), encoded by peg.1345.
Subsystem: Fructose utilization

- NAD + 3-Phosphoglycerate ⇌ NADH + H+ + 3-Phosphonooxypyruvate in the cytosol. 3-Phospho-D-glycerate:NAD+ 2-oxidoreductase (EC 1.1.1.95), encoded by peg.1235.
- H2O + phosphoserine → Phosphate + L-Serine + H+ in the cytosol. L-O-Phosphoserine phosphohydrolase (EC 3.1.3.3), encoded by (peg.2682) or (peg.342) or (peg.448).
Subsystem: Serine Biosynthesis

- UDP-galactose ⇌ UDP-D-galacto-1,4-furanose in the cytosol. UDP-D-galactopyranose furanomutase (EC 5.4.99.9), encoded by peg.2788.
Subsystem: LOS core oligosaccharide biosynthesis

- ATP + H+ + Propionate ⇌ ADP + Propionyl phosphate in the cytosol. ATP:acetate phosphotransferase (EC 2.7.2.1), encoded by peg.1771.
Subsystem: Threonine anaerobic catabolism gene cluster

- ATP + Galactose ⇌ ADP + D-Galactose 1-phosphate in the cytosol. ATP:D-galactose 1-phosphotransferase (EC 2.7.1.6), encoded by peg.2126.
Subsystem: Lactose and Galactose Uptake and Utilization

- UDP-glucose ⇌ UDP-galactose in the cytosol. UDPglucose 4-epimerase (EC 5.1.3.2), encoded by (peg.2646) or (peg.365).
Subsystem: N-linked Glycosylation in Bacteria

- Putrescine + S-Adenosylmethioninamine ⇌ H+ + 5-Methylthioadenosine + Spermidine in the cytosol. S-Adenosylmethioninamine:putrescine 3-aminopropyltransferase (EC 2.5.1.16), encoded by peg.1546.
- H2O + 5-Methylthioadenosine ⇌ Adenine + 5-Methylthio-D-ribose in the cytosol. Methylthioadenosine methylthioribohydrolase (EC 3.2.2.9), encoded by peg.1885.
Subsystem: Polyamine Metabolism

- H2O + Inositol 1-phosphate → Phosphate + H+ + L-Inositol in the cytosol. myo-Inositol 1-phosphate phosphahydrolase (EC 3.1.3.25), encoded by peg.2634.
- Inositol 1-phosphate ⇌ D-glucose-6-phosphate in the cytosol. 1L-myo-Inositol-1-phosphate lyase (isomerizing) (EC 5.5.1.4), encoded by peg.2894.
Subsystem: Di-Inositol-Phosphate biosynthesis

- H+ + 5-Dehydro-4-deoxy-D-glucarate → H2O + CO2 + 2,5-Dioxopentanoate in the cytosol. 5-Dehydro-4-deoxy-D-glucarate hydro-lyase (decarboxylating) (EC 4.2.1.41), encoded by peg.486.
Subsystem: D-galactarate, D-glucarate and D-glycerate catabolism

- D-Galacturonate ⇌ D-Tagaturonate in the cytosol. D-Galacturonate ketol-isomerase (EC 5.3.1.12), encoded by peg.2600.
- Glucuronate ⇌ D-Fructuronate in the cytosol. D-Glucuronate ketol-isomerase (EC 5.3.1.12), encoded by peg.2600.
Subsystem: D-Galacturonate Utilization

- 2-Oxoglutarate + L-Leucine ⇌ L-Glutamate + 4MOP in the cytosol. L-Leucine:2-oxoglutarate aminotransferase (EC 2.6.1.6), encoded by peg.2055.
- Dihydrolipoamide + Isovaleryl-CoA ⇌ CoA + S-(3-Methylbutanoyl)-dihydrolipoamide-E in the cytosol. 3-methylbutanoyl-CoA:enzyme N6-(dihydrolipoyl)lysine (EC 2.3.1.168), encoded by peg.2058.
Subsystem: Leucine Degradation and HMG-CoA Metabolism

- H+ + Prephenate → H2O + CO2 + Phenylpyruvate in the cytosol. Prephenate hydro-lyase (decarboxylating) (EC 4.2.1.91), encoded by peg.2799.
Subsystem: Phenylalanine synthesis

- 2 H2O2 → 2 H2O + O2 in the cytosol. hydrogen-peroxide:hydrogen-peroxide oxidoreductase (EC 1.11.1.21, 1.11.1.6), encoded by peg.290.
Subsystem: Protection from Reactive Oxygen Species

- H2O + NAD + D-Glyceraldehyde ⇌ NADH + 2 H+ + Glycerate in the cytosol. D-Glyceraldehyde:NAD+ oxidoreductase (EC 1.2.1.3), encoded by peg.1879.
- ATP + Glycerate ⇌ ADP + 3-Phosphoglycerate in the cytosol. ATP:(R)-glycerate 3-phosphotransferase (EC 2.7.1.31), encoded by (peg.1739) or (peg.2618).
Subsystem: Glycerolipid and Glycerophospholipid Metabolism in Bacteria

- ATP + GLCN ⇌ ADP + 6-Phospho-D-gluconate in the cytosol. ATP:D-Gluconate 6-phosphotransferase (EC 2.7.1.12), encoded by peg.2601.
Subsystem: D-gluconate and ketogluconates metabolism

- NAD + Dihydrolipolprotein ⇌ NADH + H+ + Lipoylprotein in the cytosol. dihydrolipoylprotein:NAD+ oxidoreductase (EC 1.8.1.4), encoded by (peg.301) or (peg.403).
Subsystem: Glycine cleavage system

- NAD + L-Lactate ⇌ NADH + Pyruvate + H+ in the cytosol. (S)-Lactate:NAD+ oxidoreductase (EC 1.1.1.27), encoded by peg.2810.
Subsystem: Fermentations: Lactate

- 2 Cytochrome c3+ + D-Lactate ⇌ Pyruvate + 2 H+ + 2 Cytochrome c2+ in the cytosol. (R)-Lactate:ferricytochrome-c 2-oxidoreductase (EC 1.1.2.4), encoded by peg.949.
- 2 Cytochrome c3+ + L-Lactate ⇌ Pyruvate + 2 H+ + 2 Cytochrome c2+ in the cytosol. (S)-Lactate:ferricytochrome-c 2-oxidoreductase (EC 1.1.2.3), encoded by peg.2817.
Subsystem: Respiratory dehydrogenases 1

- S-Adenosyl-L-methionine + 2-Octaprenyl-6-methoxy-1,4-benzoquinone → S-Adenosyl-homocysteine + H+ + 2-Octaprenyl-3-methyl-6-methoxy-1,4-benzoquinone in the cytosol. rxn03397 (EC 2.1.1.-), encoded by peg.502.
Subsystem: Ubiquinone Biosynthesis

- H2O + N-Acetyl-D-glucosamine 6-phosphate ⇌ Acetate + D-Glucosamine phosphate in the cytosol. N-Acetyl-D-glucosamine-6-phosphate amidohydrolase (EC 3.5.1.25), encoded by peg.1410.
Subsystem: Chitin and N-acetylglucosamine utilization

- ATP + D-fructose-6-phosphate ⇌ ADP + D-fructose-1,6-bisphosphate in the cytosol. ATP:D-fructose-6-phosphate 1-phosphotransferase (EC 2.7.1.11), encoded by peg.1203.
Subsystem: Hexitol degradation

- Sedoheptulose 1,7-bisphosphate ⇌ Glycerone-phosphate + D-Erythrose4-phosphate in the cytosol. Sedoheptulose 1,7-bisphosphate D-glyceraldehyde-3-phosphate-lyase (EC 4.1.2.13), encoded by peg.1788.
Subsystem: Calvin-Benson cycle

- H2O + 5-10-Methenyltetrahydrofolate ⇌ H+ + 10-Formyltetrahydrofolate in the cytosol. 5,10-Methenyltetrahydrofolate 5-hydrolase(decyclizing) (EC 6.3.4.3), encoded by peg.750.
Subsystem: Serine-glyoxylate cycle

- Phosphate + H+ + Propionyl-CoA ⇌ CoA + Propionyl phosphate in the cytosol. acetyl-CoA:phosphate acetyltransferase (EC 2.3.1.8), encoded by peg.1772.
Subsystem: Propanediol utilization

- H2O + Acetyl-CoA + Glyoxalate → CoA + H+ + L-Malate in the cytosol. L-Malate glyoxylate-lyase (CoA-acetylating) (EC 4.1.3.2), encoded by peg.2308.
Subsystem: Glyoxylate bypass

- H2O + 2 NAD + UDP-glucose ⇌ 2 NADH + 3 H+ + UDPglucuronate in the cytosol. UDPglucose:NAD+ oxidoreductase (EC 1.1.1.22), encoded by peg.399.
Subsystem: Lipid A-Ara4N pathway ( Polymyxin resistance )

- Uracil + ribose-5-phosphate ⇌ H2O + Pseudouridine 5'-phosphate in the cytosol. Uracil hydro-lyase (adding D-ribose 5-phosphate) (EC 4.2.1.70), encoded by (peg.1466 and peg.621) or (peg.1615 and peg.1852 and peg.2844 and peg.358).
Subsystem: tRNA processing

- Dihydrolipoamide + Isobutyryl-CoA ⇌ CoA + S-(2-Methylpropionyl)-dihydrolipoamide in the cytosol. 2-methylpropanoyl-CoA:enzyme N6-(dihydrolipoyl)lysine (EC 2.3.1.168), encoded by peg.2058.
Subsystem: Valine degradation

- ATP + L-Glutamate + H+ + tRNA-Glu → PPi + AMP + L-Glutamyl-tRNA-Glu in the cytosol. L-Glutamate:tRNA(Glu) ligase (AMP-forming) (EC 6.1.1.24), encoded by peg.1243.
Subsystem: Glu-tRNA(Gln) transamidation

- H2O + 2-Phosphoglycolate → Phosphate + H+ + Glycolate in the cytosol. 2-Phosphoglycolate phosphohydrolase (EC 3.1.3.18), encoded by peg.2132.
Subsystem: Glycolate, glyoxylate interconversions

- NAD + (S,S)-2,3-Butanediol ⇌ NADH + H+ + (S)-Acetoin in the cytosol. (S,S)-Butane-2,3-diol:NAD+ oxidoreductase (EC 1.1.1.76), encoded by peg.1436.
Subsystem: Acetoin, butanediol metabolism

- H2O + 6-phospho-D-glucono-1-5-lactone ⇌ H+ + 6-Phospho-D-gluconate in the cytosol. 6-Phospho-D-glucono-1,5-lactone lactonohydrolase (EC 3.1.1.31), encoded by peg.2014.
Subsystem: Entner-Doudoroff Pathway

- O2 + 4 H+ + 4 Cytochrome c2+ ⇌ 2 H2O + 4 Cytochrome c3+ in the cytosol. Ferrocytochrome-c:oxygen oxidoreductase (EC 1.9.3.1), encoded by (peg.2044) or (peg.2047) or (peg.2683).
Subsystem: Terminal cytochrome C oxidases

- Chorismate → Prephenate in the cytosol. Chorismate pyruvatemutase (EC 5.4.99.5), encoded by peg.903.
Subsystem: Chorismate Synthesis

- H2O + GTP → Formate + H+ + 7,8-Dihydroneopterin 3'-triphosphate in the cytosol. GTP 7,8-8,9-dihydrolase (EC 3.5.4.16), encoded by peg.1540.
Subsystem: tRNA modification Archaea Henri

- L-methylmalonyl-CoA ⇌ Succinyl-CoA in the cytosol. (R)-2-Methyl-3-oxopropanoyl-CoA CoA-carbonylmutase (EC 5.4.99.2), encoded by peg.1928.
Subsystem: Propionyl-CoA to Succinyl-CoA Module

- H2O + 2 H+ + Urea → CO2 + 2 NH3 in the cytosol. Urea amidohydrolase (EC 3.5.1.5), encoded by peg.122 and peg.123 and peg.124 and peg.128 and peg.125 and peg.126 and peg.127.
Subsystem: Urea decomposition

- Isocitrate ⇌ Succinate + Glyoxalate in the cytosol. Isocitrate glyoxylate-lyase (EC 4.1.3.1), encoded by peg.2309.
Subsystem: Glyoxylate Synthesis